Murein Biosynthesis in an organism or community that the file does not name
Subsystem of CHCC6086 (Chrats-Melkonian/mi_cheese), a genome-scale metabolic model of an organism or community that the file does not name. It holds 4 reactions and 2 genes.
The model file names no subsystems; reactions are grouped by the subsystem or pathway that their identifiers have in BiGG, VMH, KEGG or MetaCyc, so a group may be only a fragment of its pathway.

reaction | equation | compartment | EC | gene rule | PMID
MDDCP5pp: Murein D,D-carboxypeptidase (murein5p3p) (periplasm) | H2O + Two linked disacharide pentapeptide and tripeptide murein units (uncrosslinked, middle of chain) => D-Alanine + Two linked disacharide tetrapeptide and tripeptide murein units (uncrosslinked, middle of chain) | periplasm | 3.4.16.4 | - | -
MLDCP2Bpp: Murein L,D-carboxypeptidase (murein4p3p) (periplasm) | H2O + Two linked disacharide tetrapeptide and tripeptide murein units (uncrosslinked, middle of chain) => D-Alanine + Two linked disacharide tripeptide murein units (uncrosslinked, middle of chain) | periplasm | 3.4.17.13 | - | -
MPTG: Murein polymerizing transglycosylase | 2 Undecaprenyl-diphospho-N-acetylmuramoyl-(N-acetylglucosamine)-L-ala-D-glu-meso-2,6-diaminopimeloyl-D-ala-D-ala [cytosol] => 2 H+ [cytosol] + 2 Undecaprenyl diphosphate [cytosol] + Two linked disacharide pentapeptide murein units (uncrosslinked, middle of chain) [periplasm] | several | - | CHCC6086_ID_12_32 or CHCC6086_ID_1_212 | -
MCTP1Bpp: Murein crosslinking transpeptidase 1B:(A2pm->A2pm) (periplasm) | Two linked disacharide pentapeptide murein units (uncrosslinked, middle of chain) => D-Alanyl-D-alanine + Two disacharide linked murein units, pentapeptide corsslinked tripeptide (A2pm->A2pm) (middle of chain) | periplasm | - | - | -